A KEGG organism pathway
Organism: Gluconobacter japonicus (Prokaryotes > Bacteria > Alphaproteobacteria > Gluconobacter)
Derived from the reference map by orthology, which does not show that the pathway is active here.
Only part of this genome's gene assignments is listed here.

Reaction sequence 1 (genes listed for only part of it)
1) D-Fructose 6-phosphate => D-Glucosamine 6-phosphate. L-Glutamine + D-Fructose 6-phosphate <=> L-Glutamate + D-Glucosamine 6-phosphate (R00768, EC 2.6.1.16). Catalysed by glutamine---fructose-6-phosphate transaminase (isomerizing): glmS (ACQW08_03965).
2) D-Glucosamine 6-phosphate => alpha-D-Glucosamine 1-phosphate. Reaction R02060.
3) alpha-D-Glucosamine 1-phosphate => N-Acetyl-alpha-D-glucosamine 1-phosphate. Acetyl-CoA + alpha-D-Glucosamine 1-phosphate <=> CoA + N-Acetyl-alpha-D-glucosamine 1-phosphate (R05332, EC 2.3.1.157). Catalysed by bifunctional UDP-N-acetylglucosamine pyrophosphorylase / glucosamine-1-phosphate N-acetyltransferase: glmU (ACQW08_03970).
4) N-Acetyl-alpha-D-glucosamine 1-phosphate => UDP-N-acetyl-alpha-D-glucosamine. UTP + N-Acetyl-alpha-D-glucosamine 1-phosphate <=> Diphosphate + UDP-N-acetyl-alpha-D-glucosamine (R00416, EC 2.7.7.23). Catalysed by bifunctional UDP-N-acetylglucosamine pyrophosphorylase / glucosamine-1-phosphate N-acetyltransferase: glmU.
5) UDP-N-acetyl-alpha-D-glucosamine => UDP-N-acetyl-3-(1-carboxyvinyl)-D-glucosamine. Phosphoenolpyruvate + UDP-N-acetyl-alpha-D-glucosamine <=> UDP-N-acetyl-3-(1-carboxyvinyl)-D-glucosamine + Orthophosphate (R00660, EC 2.5.1.7). Catalysed by UDP-N-acetylglucosamine 1-carboxyvinyltransferase: murA (ACQW08_13545).
6) UDP-N-acetyl-3-(1-carboxyvinyl)-D-glucosamine => UDP-N-acetylmuramate. Reaction R03191 or R03192.

Reaction sequence 2 (genes listed for only part of it)
1) alpha-D-Glucose => alpha-D-Glucose 6-phosphate. ATP + alpha-D-Glucose <=> ADP + alpha-D-Glucose 6-phosphate (R01786, EC 2.7.1.2). Catalysed by glucokinase: glk (ACQW08_04080).
2) alpha-D-Glucose 6-phosphate => D-Glucose 1-phosphate. D-Glucose 1-phosphate <=> alpha-D-Glucose 6-phosphate (R00959, EC 5.4.2.2). Catalysed by phosphoglucomutase: pgm (ACQW08_13840).
3) D-Glucose 1-phosphate => UDP-glucose. Reaction R00289.

Further reactions
- dTDP-glucose => dTDP-4-oxo-6-deoxy-D-glucose. dTDP-glucose <=> dTDP-4-oxo-6-deoxy-D-glucose + H2O (R06513, EC 4.2.1.46). Catalysed by dTDP-glucose 4,6-dehydratase: rfbB (ACQW08_12530).
- UDP-glucose <=> UDP-alpha-D-galactose (R00291, EC 5.1.3.2). Catalysed by UDP-glucose 4-epimerase: galE (ACQW08_12625).

Name of this pathway: Biosynthesis of nucleotide sugars - Gluconobacter japonicus
KEGG pathway gjo01250
Class: Pathway map

Modules complete in this genome
- UDP-GlcNAc biosynthesis, prokaryotes, Fru-6P => UDP-GlcNAc (M00909)
- UDP-MurNAc biosynthesis, Fru-6P => UDP-MurNAc (M00995)
